Thiamine metabolism in Salmonella enterica subsp enterica serovar Montevideo str CT 02035327
Subsystem of AGORA2 Salmonella enterica subsp enterica serovar Montevideo str CT 02035327, a genome-scale metabolic model of Salmonella enterica subsp enterica serovar Montevideo str CT 02035327, version 2.01. It holds 13 reactions and 14 genes.

- 5-amino-1-(5-phospho-D-ribosyl)imidazole + H2O -> 4-Amino-5-hydroxymethyl-2-methylpyrimidine + glycolaldehyde + 0.5 O2 + phosphate in the cytosol. 4-amino-5-hydroxymethyl-2-methylpyrimidine synthetase, encoded by SEEM5327_RS43110.
- 4-Amino-5-hydroxymethyl-2-methylpyrimidine + ATP -> 4-Amino-2-methyl-5-phosphomethylpyrimidine + ADP + H+ in the cytosol. hydroxymethylpyrimidine kinase (ATP) (EC 2.7.1.49), encoded by SEEM5327_RS38195.
- 4-Amino-2-methyl-5-phosphomethylpyrimidine + ATP -> 2-Methyl-4-amino-5-hydroxymethylpyrimidine diphosphate + ADP in the cytosol. phosphomethylpyrimidine kinase (EC 2.7.4.7), encoded by 882862.3.3102_18.peg.
- 2-Methyl-4-amino-5-hydroxymethylpyrimidine diphosphate + 4-Methyl-5-(2-phosphoethyl)-thiazole + H+ -> Diphosphate + Thiamin monophosphate in the cytosol. thiamine-phosphate diphosphorylase (EC 2.5.1.3), encoded by SEEM5327_RS43115.
- ATP + Thiamin monophosphate -> ADP + Thiamine diphosphate in the cytosol. thiamine-phosphate kinase (EC 2.7.4.16), encoded by SEEM5327_RS31970.
- 2-Methyl-4-amino-5-hydroxymethylpyrimidine diphosphate + 4-Methyl-5-[2-(phosphonooxy)ethyl]-1,3-thiazole-2-carboxylate + 2 H+ <-> CO2 + Diphosphate + Thiamin monophosphate in the cytosol. Thiamine-phosphate diphosphorylase, encoded by 882862.3.4129_5.peg.
- 5-amino-1-(5-phospho-D-ribosyl)imidazole + H2O + NAD+ -> 4-Amino-2-methyl-5-phosphomethylpyrimidine + 2 Formate + 3 H+ + NADH in the cytosol. 4-amino-2-methyl-5-phosphomethylpyrimidine synthetase, no gene assigned.
- 5-amino-1-(5-phospho-D-ribosyl)imidazole + S-Adenosyl-L-methionine -> 4-Amino-2-methyl-5-phosphomethylpyrimidine + carbon monoxide + 5-Deoxyadenosine + Formate + 2 H+ + L-methionine in the cytosol. 4-amino-2-methyl-5-phosphomethylpyrimidine synthetase, encoded by 882862.3.4128_16.peg.
- 4-Methyl-5-(2-hydroxyethyl)-thiazole + ATP -> 4-Methyl-5-(2-phosphoethyl)-thiazole + ADP + H+ in the cytosol. hydroxyethylthiazole kinase (EC 2.7.1.50), encoded by SEEM5327_RS38200.
- Adenylyl-[ThiS protein] + S-sulfanylcysteine-[IscS protein] + NADPH <-> AMP + HS-[IscS protein] + NADP+ + Thiocarboxy-[ThiS protein] in the cytosol. tRNA uracil 4-sulfurtransferase, encoded by 882862.3.1756_21.peg.
- 1-deoxy-D-xylulose 5-phosphate + Iminoglycine + Thiocarboxy-[ThiS protein] <-> 2-[(2R,5Z)-2-Carboxy-4-methylthiazol-5(2H)-ylidene]ethyl phosphate + 2 H2O + H+ + [ThiS protein] in the cytosol. Thiazole synthase, encoded by 882862.3.4132.peg.
- ATP + L-cysteine + 1-deoxy-D-xylulose 5-phosphate + L-tyrosine -> 4-Hydroxy-benzyl alcohol + 4-Methyl-5-(2-phosphoethyl)-thiazole + L-alanine + AMP + CO2 + H2O + H+ + Diphosphate in the cytosol. thiazole phosphate synthesis, encoded by unknown genes and SEEM5327_RS43125 and SEEM5327_RS43130 and unknown gene and SEEM5327_RS43120.
- ATP + Thiamin -> ADP + H+ + Thiamin monophosphate in the cytosol. thiamine kinase (EC 2.7.1.89), encoded by SEEM5327_RS24200.